# Cardiolipin Biosynthesis CL(14:0/14:1(9Z)/18:0/20:0) (SMP0096357, PW097380)

Organism: Drosophila melanogaster
Category: Metabolic

## Summary
Cardiolipin (CL) is an important component of the inner mitochondrial membrane where it constitutes about 20% of the total lipid composition. It is essential for the optimal function of numerous enzymes that are involved in mitochondrial energy metabolism (Wikipedia). Cardiolipin biosynthesis occurs mainly in the mitochondria, but there also exists an alternative synthesis route for CDP-diacylglycerol that takes place in the endoplasmic reticulum. This second route may supplement this pathway. All membrane-localized enzymes are coloured dark green in the image. First, dihydroxyacetone phosphate (or glycerone phosphate) from glycolysis is used by the cytosolic enzyme glycerol-3-phosphate dehydrogenase [NAD(+)] to synthesize sn-glycerol 3-phosphate. Second, the mitochondrial outer membrane enzyme glycerol-3-phosphate acyltransferase esterifies an acyl-group to the sn-1 position of sn-glycerol 3-phosphate to form 1-acyl-sn-glycerol 3-phosphate (lysophosphatidic acid or LPA). Third, the enzyme 1-acyl-sn-glycerol-3-phosphate acyltransferase converts LPA into phosphatidic acid (PA or 1,2-diacyl-sn-glycerol 3-phosphate) by esterifying an acyl-group to the sn-2 position of the glycerol backbone. PA is then transferred to the inner mitochondrial membrane to continue cardiolipin synthesis. Fourth, magnesium-dependent phosphatidate cytidylyltransferase catalyzes the conversion of PA into CDP-diacylglycerol. Fifth, CDP-diacylglycerol--glycerol-3-phosphate 3-phosphatidyltransferase synthesizes phosphatidylglycerophosphate (PGP). Sixth, phosphatidylglycerophosphatase and protein-tyrosine phosphatase dephosphorylates PGP to form phosphatidylglycerol (PG). Last, cardiolipin synthase catalyzes the synthesis of cardiolipin by transferring a phosphatidyl group from a second CDP-diacylglycerol to PG. It requires a divalent metal cation cofactor.

## Reactions and transport
1. NADH + Dihydroxyacetone phosphate + Hydrogen Ion => NAD + Glycerol 3-phosphate; enzyme: Glycerol-3-phosphate dehydrogenase [NAD(+)], cytoplasmic (Gpdh)
2. Tetradecanoyl-CoA + Glycerol 3-phosphate => Coenzyme A + LPA(14:0/0:0); enzyme: BcDNA.GH07066 (mino)
3. LPA(14:0/0:0) + Myristoleoyl-CoA => Coenzyme A + PA(14:0/14:1(9Z)); enzyme: 1-acyl-sn-glycerol-3-phosphate acyltransferase (Agpat1)
4. Transport: PA(14:0/14:1(9Z)) [Mitochondrial Outer Membrane] => PA(14:0/14:1(9Z)) [Mitochondrial Inner Membrane]
5. PA(14:0/14:1(9Z)) + Cytidine triphosphate => CDP-DG(14:0/14:1(9Z)) + Pyrophosphate; enzyme: Phosphatidate cytidylyltransferase (CdsA-RA); EC 2.7.7.41
6. CDP-DG(14:0/14:1(9Z)) + Glycerol 3-phosphate => Cytidine monophosphate + PGP(14:0/14:1(9Z)); enzyme: CDP-diacylglycerol--glycerol-3-phosphate 3-phosphatidyltransferase (PL D); EC 2.7.8.5
7. Water + PGP(14:0/14:1(9Z)) => PG(14:0/14:1(9Z)) + Phosphate; enzyme: Phosphatidylglycerophosphatase and protein-tyrosine phosphatase 1 (PTPMT1)
8. PG(14:0/14:1(9Z)) + CDP-DG(18:0/20:0) => Cytidine monophosphate + CL(14:0/14:1(9Z)/18:0/20:0); enzyme: Probable cardiolipin synthase (CMP-forming) (CLS)

## Linked pathways
Glycolysis via Dihydroxyacetone phosphate

## Proteins
Phosphatidate cytidylyltransferase (CdsA-RA, B6IDT4); BcDNA.GH07066 (mino, Q9Y137); 1-acyl-sn-glycerol-3-phosphate acyltransferase (Agpat1, Q9VYJ4); Glycerol-3-phosphate dehydrogenase [NAD(+)], cytoplasmic (Gpdh, Q9VML0); CDP-diacylglycerol--glycerol-3-phosphate 3-phosphatidyltransferase (PL D, Q9VE36); Phosphatidylglycerophosphatase and protein-tyrosine phosphatase 1 (PTPMT1, Q9VCI6); Probable cardiolipin synthase (CMP-forming) (CLS, Q9VBN4)

## Metabolites
CDP-DG(14:0/14:1(9Z)); CDP-DG(18:0/20:0); CL(14:0/14:1(9Z)/18:0/20:0); Coenzyme A; Cytidine monophosphate; Cytidine triphosphate; Dihydroxyacetone phosphate; Glycerol 3-phosphate; Hydrogen Ion; LPA(14:0/0:0); Myristoleoyl-CoA; NAD; NADH; PA(14:0/14:1(9Z)); PG(14:0/14:1(9Z)); PGP(14:0/14:1(9Z)); Phosphate; Pyrophosphate; Tetradecanoyl-CoA; Water